One subsystem of AGORA2 Helicobacter pylori Hp H 43, a genome-scale metabolic model of Helicobacter pylori Hp H 43, version 2.01: 142 reactions and 31 genes.
Reactions are grouped by the subsystem they have in other AGORA2 strains.

1. S-adenosylhomocysteine nucleosidase, EC 3.2.2.9
   S-Adenosyl-L-homocysteine + Water -> Adenine + S-Ribosyl-L-homocysteine  (cytoplasm)

2. 14-methyl-hexa-decanoyl-ACP[acyl-carrier-protein] transferase, EC 2.3.1.180
   14-methyl-hexa-decanoyl-ACP + Coenzyme A <-> acyl carrier protein + fa12coa,Anteiso-C17:0 CoA Anteisoheptadecanoyl-CoA  (cytoplasm)
   Genes: WP_001199038.1 or AYS17_RS00285

3. 2-methylbutanoyl-CoA[acyl-carrier-protein] transferase, EC 2.3.1.180
   2-methylbutanoyl-CoA(4-) + acyl carrier protein <-> 2-methylbutanoyl-ACP,2-methylbutyryl-ACP + Coenzyme A  (cytoplasm)
   Genes: WP_001199038.1 or AYS17_RS00285

4. 12-methyl-tetra-decanoyl-ACP[acyl-carrier-protein] transferase, EC 2.3.1.180
   12-methyl-tetra-decanoyl-ACP + Coenzyme A <-> acyl carrier protein + fa4coa,Anteiso-C15:0 CoA Anteisopentadecanoyl-CoA  (cytoplasm)
   Genes: AYS17_RS00285 or WP_001199038.1

5. 2-methylpropionyl-CoA[acyl-carrier-protein] transferase, EC 2.3.1.180
   acyl carrier protein + isobutyryl-CoA(4-) <-> 2-methylpropionyl-ACP,isobutyryl-ACP + Coenzyme A  (cytoplasm)
   Genes: AYS17_RS00285 or WP_001199038.1

6. 14-methyl-pentadecanoyl-ACP[acyl-carrier-protein] transferase, EC 2.3.1.180
   14-methyl-pentadecanoyl-ACP + Coenzyme A <-> acyl carrier protein + fa6coa,Iso-C16:0 CoA Isohexadecanoyl-CoA  (cytoplasm)
   Genes: WP_001199038.1 or AYS17_RS00285

7. 15-methyl-hexa-decanoyl-ACP[acyl-carrier-protein] transferase, EC 2.3.1.180
   15-methyl-hexa-decanoyl-ACP + Coenzyme A <-> acyl carrier protein + fa11coa, Iso-C17:0 CoA Isoheptadecanoyl-CoA  (cytoplasm)
   Genes: AYS17_RS00285 or WP_001199038.1

8. 13-methyl-tetra-decanoyl-ACP[acyl-carrier-protein] transferase, EC 2.3.1.180
   13-methyl-tetra-decanoyl-ACP + Coenzyme A <-> acyl carrier protein + fa3coa,Iso-C15:0 CoA Isopentadecanoyl-CoA  (cytoplasm)
   Genes: AYS17_RS00285 or WP_001199038.1

9. 12-methyl-tridecanoyl-ACP[acyl-carrier-protein] transferase, EC 2.3.1.180
   12-methyl-tridecanoyl-ACP + Coenzyme A <-> acyl carrier protein + fa1coa,Iso-C14:0 CoA Isotetradecanoyl-CoA  (cytoplasm)
   Genes: AYS17_RS00285 or WP_001199038.1

10. 3-methylbutanoyl-CoA[acyl-carrier-protein] transferase, EC 2.3.1.180
   acyl carrier protein + Isovaleryl-CoA <-> 3-methylbutanoyl-ACP,isovaleryl-ACP + Coenzyme A  (cytoplasm)
   Genes: WP_001199038.1 or AYS17_RS00285

11. Malonyl CoAacyl carrier protein S malonyltransferase
   acyl carrier protein + Malonyl-CoA -> Coenzyme A + Malonyl-[acyl-carrier protein]  (cytoplasm)
   Genes: AYS17_RS00285 or WP_001199038.1

12. hexadecanoyl-ACP[acyl-carrier-protein] transferase, EC 2.3.1.180
   Coenzyme A + Palmitoyl-ACP (n-C16:0ACP) <-> acyl carrier protein + Palmitoyl-CoA (n-C16:0CoA)  (cytoplasm)
   Genes: AYS17_RS00285 or WP_001199038.1

13. stearyl-ACP[acyl-carrier-protein] transferase, EC 2.3.1.180
   Coenzyme A + Octadecanoyl-ACP (n-C18:0ACP) <-> acyl carrier protein + Stearoyl-CoA (n-C18:0CoA)  (cytoplasm)
   Genes: WP_001199038.1 or AYS17_RS00285

14. tetradecanoyl-ACP[acyl-carrier-protein] transferase, EC 2.3.1.180
   Coenzyme A + Myristoyl-ACP (n-C14:0ACP) <-> acyl carrier protein + Tetradecanoyl-CoA (n-C14:0CoA)  (cytoplasm)
   Genes: AYS17_RS00285 or WP_001199038.1

15. myristoyl-1-acylglycerol-3-phosphate O-acyltransferase, EC 2.3.1.51
   1-tetradecanoyl-sn-glycerol 3-phosphate + Tetradecanoyl-CoA (n-C14:0CoA) -> Coenzyme A + 1,2-ditetradecanoyl-sn-glycerol 3-phosphate  (cytoplasm)
   Genes: AYS17_RS06320 or WP_000841218.1

16. CDP-diacylglycerol synthetase (n-C14:0), EC 2.7.7.41
   CTP + proton + 1,2-ditetradecanoyl-sn-glycerol 3-phosphate -> CDP-1,2-ditetradecanoylglycerol + Diphosphate  (cytoplasm)
   Genes: AYS17_RS00910 or WP_000656900.1

17. CDP-Diacylglycerol pyrophostatase (n-C14:0), EC 3.6.1.26
   CDP-1,2-ditetradecanoylglycerol + Water -> CMP + 2 proton + 1,2-ditetradecanoyl-sn-glycerol 3-phosphate  (cytoplasm)
   Genes: AYS17_RS04380

18. Phosphatidylglycerol synthase (n-C14:0), EC 2.7.8.5
   CDP-1,2-ditetradecanoylglycerol + Glycerol 3-phosphate -> CMP + proton + Phosphatidylglycerophosphate (ditetradecanoyl, n-C14:0)  (cytoplasm)
   Genes: AYS17_RS05970 or WP_000866197.1

19. phosphatidylglycerol phosphate phosphatase (n-C14:0), EC 3.1.3.27
   Water + Phosphatidylglycerophosphate (ditetradecanoyl, n-C14:0) -> Phosphatidylglycerol (ditetradecanoyl, n-C14:0) + hydrogenphosphate  (cytoplasm)
   Genes: AYS17_RS03725 or WP_000357301.1

20. Phosphatidylserine syntase (n-C14:0), EC 2.7.8.8
   CDP-1,2-ditetradecanoylglycerol + L-serine -> CMP + proton + phosphatidylserine (ditetradecanoyl, n-C14:0)  (cytoplasm)
   Genes: AYS17_RS05695 or WP_001122183.1

21. Phosphatidylserine decarboxylase (n-C14:0), EC 4.1.1.65
   proton + phosphatidylserine (ditetradecanoyl, n-C14:0) -> Carbon dioxide + phosphatidylethanolamine (ditetradecanoyl, n-C14:0)  (cytoplasm)
   Genes: WP_000226202.1

22. stearoyl-1-acylglycerol-3-phosphate O-acyltransferase, EC 2.3.1.51
   1-octadecanoyl-sn-glycerol 3-phosphate + Stearoyl-CoA (n-C18:0CoA) -> Coenzyme A + 1,2-dioctadecanoyl-sn-glycerol 3-phosphate  (cytoplasm)
   Genes: WP_000841218.1 or AYS17_RS06320

23. CDP-diacylglycerol synthetase (n-C18:0), EC 2.7.7.41
   CTP + proton + 1,2-dioctadecanoyl-sn-glycerol 3-phosphate -> CDP-1,2-dioctadecanoylglycerol + Diphosphate  (cytoplasm)
   Genes: WP_000656900.1 or AYS17_RS00910

24. CDP-Diacylglycerol pyrophostatase (n-C18:0), EC 3.6.1.26
   CDP-1,2-dioctadecanoylglycerol + Water -> CMP + 2 proton + 1,2-dioctadecanoyl-sn-glycerol 3-phosphate  (cytoplasm)
   Genes: AYS17_RS04380

25. Phosphatidylglycerol synthase (n-C18:0), EC 2.7.8.5
   CDP-1,2-dioctadecanoylglycerol + Glycerol 3-phosphate -> CMP + proton + Phosphatidylglycerophosphate (dioctadecanoyl, n-C18:0)  (cytoplasm)
   Genes: WP_000866197.1 or AYS17_RS05970

26. phosphatidylglycerol phosphate phosphatase (n-C18:0), EC 3.1.3.27
   Water + Phosphatidylglycerophosphate (dioctadecanoyl, n-C18:0) -> Phosphatidylglycerol (dioctadecanoyl, n-C18:0) + hydrogenphosphate  (cytoplasm)
   Genes: WP_000357301.1 or AYS17_RS03725

27. stearoyl-cardiolipin synthase, EC 2.7.8.-
   2 Phosphatidylglycerol (dioctadecanoyl, n-C18:0) <-> cardiolipin (tetraoctadecanoyl, n-C18:0) + Glycerol  (cytoplasm)

28. anteisoheptadecanoyl-cardiolipin synthase, EC 2.7.8.-
   2 Phosphatidylglycerol (14-methyl-hexadecanoyl, anteiso-C17) <-> cardiolipin (14-methyl-hexadecanoyl, anteiso-C17) + Glycerol  (cytoplasm)

29. isoheptadecanoyl-cardiolipin synthase, EC 2.7.8.-
   2 Phosphatidylglycerol (15-methyl-hexadecanoyl, iso-C17) <-> cardiolipin (15-methyl-hexadecanoyl, iso-C17) + Glycerol  (cytoplasm)

30. Phosphatidylserine syntase (n-C18:0), EC 2.7.8.8
   CDP-1,2-dioctadecanoylglycerol + L-serine -> CMP + proton + phosphatidylserine (dioctadecanoyl, n-C18:0)  (cytoplasm)
   Genes: AYS17_RS05695 or WP_001122183.1

31. Phosphatidylserine decarboxylase (n-C18:0), EC 4.1.1.65
   proton + phosphatidylserine (dioctadecanoyl, n-C18:0) -> Carbon dioxide + phosphatidylethanolamine (dioctadecanoyl, n-C18:0)  (cytoplasm)
   Genes: WP_000226202.1

32. palmitoyl-1-acylglycerol-3-phosphate O-acyltransferase, EC 2.3.1.51
   1-hexadecanoyl-sn-glycerol 3-phosphate + Palmitoyl-CoA (n-C16:0CoA) -> Coenzyme A + 1,2-dihexadecanoyl-sn-glycerol 3-phosphate  (cytoplasm)
   Genes: WP_000841218.1 or AYS17_RS06320

33. CDP-diacylglycerol synthetase (n-C16:0), EC 2.7.7.41
   CTP + proton + 1,2-dihexadecanoyl-sn-glycerol 3-phosphate -> CDP-1,2-dihexadecanoylglycerol + Diphosphate  (cytoplasm)
   Genes: WP_000656900.1 or AYS17_RS00910

34. CDP-Diacylglycerol pyrophostatase (n-C16:0), EC 3.6.1.26
   CDP-1,2-dihexadecanoylglycerol + Water -> CMP + 2 proton + 1,2-dihexadecanoyl-sn-glycerol 3-phosphate  (cytoplasm)
   Genes: AYS17_RS04380

35. Phosphatidylglycerol synthase (n-C16:0), EC 2.7.8.5
   CDP-1,2-dihexadecanoylglycerol + Glycerol 3-phosphate -> CMP + proton + Phosphatidylglycerophosphate (dihexadecanoyl, n-C16:0)  (cytoplasm)
   Genes: AYS17_RS05970 or WP_000866197.1

36. phosphatidylglycerol phosphate phosphatase (n-C16:0), EC 3.1.3.27
   Water + Phosphatidylglycerophosphate (dihexadecanoyl, n-C16:0) -> Phosphatidylglycerol (dihexadecanoyl, n-C16:0) + hydrogenphosphate  (cytoplasm)
   Genes: AYS17_RS03725 or WP_000357301.1

37. Phosphatidylserine syntase (n-C16:0), EC 2.7.8.8
   CDP-1,2-dihexadecanoylglycerol + L-serine -> CMP + proton + phosphatidylserine (dihexadecanoyl, n-C16:0)  (cytoplasm)
   Genes: WP_001122183.1 or AYS17_RS05695

38. Phosphatidylserine decarboxylase (n-C16:0), EC 4.1.1.65
   proton + phosphatidylserine (dihexadecanoyl, n-C16:0) -> Carbon dioxide + phosphatidylethanolamine (dihexadecanoyl, n-C16:0)  (cytoplasm)
   Genes: WP_000226202.1

39. isotetradecanoyl-1-acylglycerol-3-phosphate O-acyltransferase, EC 2.3.1.51
   1-isotetradecanoyl-sn-glycerol 3-phosphate (12-methyl-tridecanoyl, iso-C14) + fa1coa,Iso-C14:0 CoA Isotetradecanoyl-CoA -> Coenzyme A + proton + 1,2-diisotetradecanoyl-sn-glycerol 3-phosphate (12-methyl-tridecanoyl, iso-C14)  (cytoplasm)
   Genes: AYS17_RS06320 or WP_000841218.1

40. isotetradecanoyl-phosphatidate cytidylyltransferase, EC 2.7.7.41
   CTP + proton + 1,2-diisotetradecanoyl-sn-glycerol 3-phosphate (12-methyl-tridecanoyl, iso-C14) -> CDP-1,2-diisotetradecanoylglycerol (12-methyl-tridecanoyl, iso-C14) + Diphosphate  (cytoplasm)
   Genes: AYS17_RS00910 or WP_000656900.1

41. isotetradecanoyl-CDPdiacylglycerolsn-glycerol-3-phosphate 3-phosphatidyltransferase, EC 2.7.8.5
   CDP-1,2-diisotetradecanoylglycerol (12-methyl-tridecanoyl, iso-C14) + Glycerol 3-phosphate -> CMP + proton + Phosphatidylglycerophosphate (12-methyltridecanoyl, iso-C14)  (cytoplasm)
   Genes: WP_000866197.1 or AYS17_RS05970

42. isotetradecanoyl-Phosphatidylglycerophosphate phosphohydrolase, EC 3.1.3.27
   Water + Phosphatidylglycerophosphate (12-methyltridecanoyl, iso-C14) -> Phosphatidylglycerol (12-methyltridecanoyl, iso-C14) + hydrogenphosphate  (cytoplasm)
   Genes: AYS17_RS03725 or WP_000357301.1

43. isotetradecanoyl-CDPdiacylglycerol-serine O-phosphatidyltransferase, EC 2.7.8.8
   CDP-1,2-diisotetradecanoylglycerol (12-methyl-tridecanoyl, iso-C14) + L-serine -> CMP + proton + Phosphatidylserine (12-methyl-tridecanoyl, iso-C14)  (cytoplasm)
   Genes: AYS17_RS05695 or WP_001122183.1

44. isotetradecanoyl-phosphatidylserine decarboxylase, EC 4.1.1.65
   proton + Phosphatidylserine (12-methyl-tridecanoyl, iso-C14) -> Carbon dioxide + Phosphatidylethanolamine (12-methyl-tridecanoyl, iso-C14)  (cytoplasm)
   Genes: WP_000226202.1

45. isotetradecanoyl-glycerol-3-phosphate O-acyltransferase, EC 2.3.1.15
   Glycerol 3-phosphate + proton + fa1coa,Iso-C14:0 CoA Isotetradecanoyl-CoA -> 1-isotetradecanoyl-sn-glycerol 3-phosphate (12-methyl-tridecanoyl, iso-C14) + Coenzyme A  (cytoplasm)
   Genes: WP_000446716.1 or (AYS17_RS07075 and AYS17_RS00830)

46. isopentadecanoyl-1-acylglycerol-3-phosphate O-acyltransferase, EC 2.3.1.51
   1-isopentadecanoyl-sn-glycerol 3-phosphate (13-methyl-tetradecanoyl, iso-C15) + fa3coa,Iso-C15:0 CoA Isopentadecanoyl-CoA -> Coenzyme A + proton + 1,2-diisopentadecanoyl-sn-glycerol 3-phosphate (13-methyl-tetradecanoyl, iso-C15)  (cytoplasm)
   Genes: AYS17_RS06320 or WP_000841218.1

47. isopentadecanoyl-phosphatidate cytidylyltransferase, EC 2.7.7.41
   CTP + proton + 1,2-diisopentadecanoyl-sn-glycerol 3-phosphate (13-methyl-tetradecanoyl, iso-C15) -> CDP-1,2-diisopentadecanoylglycerol (13-methyl-tetradecanoyl, iso-C15) + Diphosphate  (cytoplasm)
   Genes: WP_000656900.1 or AYS17_RS00910

48. isopentadecanoyl-CDPdiacylglycerolsn-glycerol-3-phosphate 3-phosphatidyltransferase, EC 2.7.8.5
   CDP-1,2-diisopentadecanoylglycerol (13-methyl-tetradecanoyl, iso-C15) + Glycerol 3-phosphate -> CMP + proton + Phosphatidylglycerophosphate (13-methyltetradecanoyl, iso-C15)  (cytoplasm)
   Genes: WP_000866197.1 or AYS17_RS05970

49. isopentadecanoyl-Phosphatidylglycerophosphate phosphohydrolase, EC 3.1.3.27
   Water + Phosphatidylglycerophosphate (13-methyltetradecanoyl, iso-C15) -> Phosphatidylglycerol (13-methyltetradecanoyl, iso-C15) + hydrogenphosphate  (cytoplasm)
   Genes: AYS17_RS03725 or WP_000357301.1

50. isopentadecanoyl-CDPdiacylglycerol-serine O-phosphatidyltransferase, EC 2.7.8.8
   CDP-1,2-diisopentadecanoylglycerol (13-methyl-tetradecanoyl, iso-C15) + L-serine -> CMP + proton + Phosphatidylserine (13-methyl-tetradecanoyl, iso-C15)  (cytoplasm)
   Genes: WP_001122183.1 or AYS17_RS05695

51. isopentadecanoyl-phosphatidylserine decarboxylase, EC 4.1.1.65
   proton + Phosphatidylserine (13-methyl-tetradecanoyl, iso-C15) -> Carbon dioxide + Phosphatidylethanolamine (13-methyl-tetradecanoyl, iso-C15)  (cytoplasm)
   Genes: WP_000226202.1

52. isopentadecanoyl-glycerol-3-phosphate O-acyltransferase, EC 2.3.1.15
   Glycerol 3-phosphate + proton + fa3coa,Iso-C15:0 CoA Isopentadecanoyl-CoA -> 1-isopentadecanoyl-sn-glycerol 3-phosphate (13-methyl-tetradecanoyl, iso-C15) + Coenzyme A  (cytoplasm)
   Genes: WP_000446716.1 or (AYS17_RS07075 and AYS17_RS00830)

53. isoheptadecanoyl-1-acylglycerol-3-phosphate O-acyltransferase, EC 2.3.1.51
   1-isoheptadecanoyl-sn-glycerol 3-phosphate (15-methyl-hexadecanoyl, iso-C17) + fa11coa, Iso-C17:0 CoA Isoheptadecanoyl-CoA -> Coenzyme A + 1,2-diisoheptadecanoyl-sn-glycerol 3-phosphate (15-methyl-hexadecanoyl, iso-C17)  (cytoplasm)
   Genes: AYS17_RS06320 or WP_000841218.1

54. isoheptadecanoyl-phosphatidate cytidylyltransferase, EC 2.7.7.41
   CTP + proton + 1,2-diisoheptadecanoyl-sn-glycerol 3-phosphate (15-methyl-hexadecanoyl, iso-C17) -> CDP-1,2-diisoheptadecanoylglycerol (15-methyl-hexadecanoyl, iso-C17) + Diphosphate  (cytoplasm)
   Genes: WP_000656900.1 or AYS17_RS00910

55. isoheptadecanoyl-CDPdiacylglycerolsn-glycerol-3-phosphate 3-phosphatidyltransferase, EC 2.7.8.5
   CDP-1,2-diisoheptadecanoylglycerol (15-methyl-hexadecanoyl, iso-C17) + Glycerol 3-phosphate -> CMP + proton + Phosphatidylglycerophosphate (15-methyl-hexadecanoyl, iso-C17)  (cytoplasm)
   Genes: AYS17_RS05970 or WP_000866197.1

56. isoheptadecanoyl-Phosphatidylglycerophosphate phosphohydrolase, EC 3.1.3.27
   Water + Phosphatidylglycerophosphate (15-methyl-hexadecanoyl, iso-C17) -> Phosphatidylglycerol (15-methyl-hexadecanoyl, iso-C17) + hydrogenphosphate  (cytoplasm)
   Genes: AYS17_RS03725 or WP_000357301.1

57. isoheptadecanoyl-CDPdiacylglycerol-serine O-phosphatidyltransferase, EC 2.7.8.8
   CDP-1,2-diisoheptadecanoylglycerol (15-methyl-hexadecanoyl, iso-C17) + L-serine -> CMP + proton + Phosphatidylserine (15-methyl-hexadecanoyl, iso-C17)  (cytoplasm)
   Genes: WP_001122183.1 or AYS17_RS05695

58. isoheptadecanoyl-phosphatidylserine decarboxylase, EC 4.1.1.65
   proton + Phosphatidylserine (15-methyl-hexadecanoyl, iso-C17) -> Carbon dioxide + Phosphatidylethanolamine (15-methyl-hexadecanoyl, iso-C17)  (cytoplasm)
   Genes: WP_000226202.1

59. isoheptadecanoyl-glycerol-3-phosphate O-acyltransferase, EC 2.3.1.15
   Glycerol 3-phosphate + fa11coa, Iso-C17:0 CoA Isoheptadecanoyl-CoA -> 1-isoheptadecanoyl-sn-glycerol 3-phosphate (15-methyl-hexadecanoyl, iso-C17) + Coenzyme A  (cytoplasm)
   Genes: WP_000446716.1 or (AYS17_RS07075 and AYS17_RS00830)

60. isohexadecanoyl-1-acylglycerol-3-phosphate O-acyltransferase, EC 2.3.1.51
   1-isohexadecanoyl-sn-glycerol 3-phosphate (14-methyl-pentadecanoyl, iso-C16) + fa6coa,Iso-C16:0 CoA Isohexadecanoyl-CoA -> Coenzyme A + proton + 1,2-diisohexadecanoyl-sn-glycerol 3-phosphate (14-methyl-pentadecanoyl, iso-C16)  (cytoplasm)
   Genes: AYS17_RS06320 or WP_000841218.1

61. isohexadecanoyl-phosphatidate cytidylyltransferase, EC 2.7.7.41
   CTP + proton + 1,2-diisohexadecanoyl-sn-glycerol 3-phosphate (14-methyl-pentadecanoyl, iso-C16) -> CDP-1,2-diisohexadecanoylglycerol (14-methyl-pentadecanoyl, iso-C16) + Diphosphate  (cytoplasm)
   Genes: AYS17_RS00910 or WP_000656900.1

62. isohexadecanoyl-CDPdiacylglycerolsn-glycerol-3-phosphate 3-phosphatidyltransferase, EC 2.7.8.5
   CDP-1,2-diisohexadecanoylglycerol (14-methyl-pentadecanoyl, iso-C16) + Glycerol 3-phosphate -> CMP + proton + Phosphatidylglycerophosphate (14-methylpentadecanoyl, iso-C16)  (cytoplasm)
   Genes: AYS17_RS05970 or WP_000866197.1

63. isohexadecanoyl-Phosphatidylglycerophosphate phosphohydrolase, EC 3.1.3.27
   Water + Phosphatidylglycerophosphate (14-methylpentadecanoyl, iso-C16) -> Phosphatidylglycerol (14-methylpentadecanoyl, iso-C16) + hydrogenphosphate  (cytoplasm)
   Genes: WP_000357301.1 or AYS17_RS03725

64. isohexadecanoyl-CDPdiacylglycerol-serine O-phosphatidyltransferase, EC 2.7.8.8
   CDP-1,2-diisohexadecanoylglycerol (14-methyl-pentadecanoyl, iso-C16) + L-serine -> CMP + proton + Phosphatidylserine (14-methyl-pentadecanoyl, iso-C16)  (cytoplasm)
   Genes: WP_001122183.1 or AYS17_RS05695

65. isohexadecanoyl-phosphatidylserine decarboxylase, EC 4.1.1.65
   proton + Phosphatidylserine (14-methyl-pentadecanoyl, iso-C16) -> Carbon dioxide + Phosphatidylethanolamine (14-methyl-pentadecanoyl, iso-C16)  (cytoplasm)
   Genes: WP_000226202.1

66. isohexadecanoyl-glycerol-3-phosphate O-acyltransferase, EC 2.3.1.15
   Glycerol 3-phosphate + proton + fa6coa,Iso-C16:0 CoA Isohexadecanoyl-CoA -> 1-isohexadecanoyl-sn-glycerol 3-phosphate (14-methyl-pentadecanoyl, iso-C16) + Coenzyme A  (cytoplasm)
   Genes: WP_000446716.1 or (AYS17_RS00830 and AYS17_RS07075)

67. anteisopentadecanoyl-1-acylglycerol-3-phosphate O-acyltransferase, EC 2.3.1.51
   1-anteisopentadecanoyl-sn-glycerol 3-phosphate (12-methyl-tetradecanoyl, anteiso-C15) + fa4coa,Anteiso-C15:0 CoA Anteisopentadecanoyl-CoA -> Coenzyme A + proton + 1,2-dianteisopentadecanoyl-sn-glycerol 3-phosphate (12-methyl-tetradecanoyl, anteiso-C15)  (cytoplasm)
   Genes: AYS17_RS06320 or WP_000841218.1

68. anteisopentadecanoyl-phosphatidate cytidylyltransferase, EC 2.7.7.41
   CTP + proton + 1,2-dianteisopentadecanoyl-sn-glycerol 3-phosphate (12-methyl-tetradecanoyl, anteiso-C15) -> CDP-1,2-dianteisopentadecanoylglycerol (12-methyl-tetradecanoyl, anteiso-C15) + Diphosphate  (cytoplasm)
   Genes: WP_000656900.1 or AYS17_RS00910

69. anteisopentadecanoyl-CDPdiacylglycerolsn-glycerol-3-phosphate 3-phosphatidyltransferase, EC 2.7.8.5
   CDP-1,2-dianteisopentadecanoylglycerol (12-methyl-tetradecanoyl, anteiso-C15) + Glycerol 3-phosphate -> CMP + proton + Phosphatidylglycerophosphate (12-methyl-tetradecanoyl, anteiso-C15)  (cytoplasm)
   Genes: AYS17_RS05970 or WP_000866197.1

70. anteisopentadecanoyl-Phosphatidylglycerophosphate phosphohydrolase, EC 3.1.3.27
   Water + Phosphatidylglycerophosphate (12-methyl-tetradecanoyl, anteiso-C15) -> Phosphatidylglycerol (12-methyl-tetradecanoyl, anteiso-C15) + hydrogenphosphate  (cytoplasm)
   Genes: AYS17_RS03725 or WP_000357301.1

71. anteisopentadecanoyl-CDPdiacylglycerol-serine O-phosphatidyltransferase, EC 2.7.8.8
   CDP-1,2-dianteisopentadecanoylglycerol (12-methyl-tetradecanoyl, anteiso-C15) + L-serine -> CMP + proton + Phosphatidylserine (12-methyl-tetradecanoyl, anteiso-C15)  (cytoplasm)
   Genes: AYS17_RS05695 or WP_001122183.1

72. anteisopentadecanoyl-phosphatidylserine decarboxylase, EC 4.1.1.65
   proton + Phosphatidylserine (12-methyl-tetradecanoyl, anteiso-C15) -> Carbon dioxide + Phosphatidylethanolamine (12-methyl-tetradecanoyl, anteiso-C15)  (cytoplasm)
   Genes: WP_000226202.1

73. anteisopentadecanoyl-glycerol-3-phosphate O-acyltransferase, EC 2.3.1.15
   fa4coa,Anteiso-C15:0 CoA Anteisopentadecanoyl-CoA + Glycerol 3-phosphate + proton -> 1-anteisopentadecanoyl-sn-glycerol 3-phosphate (12-methyl-tetradecanoyl, anteiso-C15) + Coenzyme A  (cytoplasm)
   Genes: WP_000446716.1 or (AYS17_RS00830 and AYS17_RS07075)

74. anteisoheptadecanoyl-1-acylglycerol-3-phosphate O-acyltransferase, EC 2.3.1.51
   1-anteisoheptadecanoyl-sn-glycerol 3-phosphate (14-methyl-hexadecanoyl, anteiso-C17) + fa12coa,Anteiso-C17:0 CoA Anteisoheptadecanoyl-CoA -> Coenzyme A + 1,2-dianteisoheptadecanoyl-sn-glycerol 3-phosphate (14-methyl-hexadecanoyl, anteiso-C17)  (cytoplasm)
   Genes: AYS17_RS06320 or WP_000841218.1

75. anteisoheptadecanoyl-phosphatidate cytidylyltransferase, EC 2.7.7.41
   CTP + proton + 1,2-dianteisoheptadecanoyl-sn-glycerol 3-phosphate (14-methyl-hexadecanoyl, anteiso-C17) -> CDP-1,2-dianteisoheptadecanoylglycerol (14-methyl-hexadecanoyl, anteiso-C17) + Diphosphate  (cytoplasm)
   Genes: AYS17_RS00910 or WP_000656900.1

76. anteisoheptadecanoyl-CDPdiacylglycerolsn-glycerol-3-phosphate 3-phosphatidyltransferase, EC 2.7.8.5
   CDP-1,2-dianteisoheptadecanoylglycerol (14-methyl-hexadecanoyl, anteiso-C17) + Glycerol 3-phosphate -> CMP + proton + Phosphatidylglycerophosphate (14-methyl-hexadecanoyl, anteiso-C17)  (cytoplasm)
   Genes: AYS17_RS05970 or WP_000866197.1

77. anteisoheptadecanoyl-Phosphatidylglycerophosphate phosphohydrolase, EC 3.1.3.27
   Water + Phosphatidylglycerophosphate (14-methyl-hexadecanoyl, anteiso-C17) -> Phosphatidylglycerol (14-methyl-hexadecanoyl, anteiso-C17) + hydrogenphosphate  (cytoplasm)
   Genes: AYS17_RS03725 or WP_000357301.1

78. anteisoheptadecanoyl-CDPdiacylglycerol-serine O-phosphatidyltransferase, EC 2.7.8.8
   CDP-1,2-dianteisoheptadecanoylglycerol (14-methyl-hexadecanoyl, anteiso-C17) + L-serine -> CMP + proton + Phosphatidylserine (14-methyl-hexadecanoyl, anteiso-C17)  (cytoplasm)
   Genes: WP_001122183.1 or AYS17_RS05695

79. anteisoheptadecanoyl-phosphatidylserine decarboxylase, EC 4.1.1.65
   proton + Phosphatidylserine (14-methyl-hexadecanoyl, anteiso-C17) -> Carbon dioxide + Phosphatidylethanolamine (14-methyl-hexadecanoyl, anteiso-C17)  (cytoplasm)
   Genes: WP_000226202.1

80. anteisoheptadecanoyl-glycerol-3-phosphate O-acyltransferase, EC 2.3.1.15
   fa12coa,Anteiso-C17:0 CoA Anteisoheptadecanoyl-CoA + Glycerol 3-phosphate -> 1-anteisoheptadecanoyl-sn-glycerol 3-phosphate (14-methyl-hexadecanoyl, anteiso-C17) + Coenzyme A  (cytoplasm)
   Genes: WP_000446716.1 or (AYS17_RS07075 and AYS17_RS00830)

81. N-Acyl-L-amino-acid amidohydrolase
   N-Acyl-L-amino acid + Water <-> R total + proton + L-2-Amino acid  (cytoplasm)
   Genes: WP_000339224.1

82. 6-carboxyhexanoate-CoA ligase, EC 6.2.1.14
   ATP + Coenzyme A + Pimelate -> AMP + Pimeloyl-CoA + Diphosphate  (cytoplasm)

83. Choline dehydrogenase (NADP)
   Choline + Nicotinamide adenine dinucleotide phosphate <-> betaine aldehyde + proton + Nicotinamide adenine dinucleotide phosphate - reduced  (cytoplasm)
   Genes: AYS17_RS02010

84. diacylglycerol kinase (n-C12:0), EC 2.7.1.107
   1,2-Diacyl-sn-glycerol (didodecanoyl, n-C12:0) + ATP -> ADP + proton + 1,2-didodecanoyl-sn-glycerol 3-phosphate  (cytoplasm)
   Genes: AYS17_RS03540 or WP_001279202.1

85. CDP-diacylglycerol synthetase (n-C12:0), EC 2.7.7.41
   CTP + proton + 1,2-didodecanoyl-sn-glycerol 3-phosphate -> CDP-1,2-didodecanoylglycerol + Diphosphate  (cytoplasm)
   Genes: WP_000656900.1 or AYS17_RS00910

86. CDP-Diacylglycerol pyrophostatase (n-C12:0), EC 3.6.1.26
   CDP-1,2-didodecanoylglycerol + Water -> CMP + 2 proton + 1,2-didodecanoyl-sn-glycerol 3-phosphate  (cytoplasm)
   Genes: AYS17_RS04380

87. Phosphatidylglycerol synthase (n-C12:0), EC 2.7.8.5
   CDP-1,2-didodecanoylglycerol + Glycerol 3-phosphate -> CMP + proton + Phosphatidylglycerophosphate (didodecanoyl, n-C12:0)  (cytoplasm)
   Genes: AYS17_RS05970 or WP_000866197.1

88. phosphatidylglycerol phosphate phosphatase (n-C14:0), EC 3.1.3.27
   Water + Phosphatidylglycerophosphate (didodecanoyl, n-C12:0) -> Phosphatidylglycerol (didodecanoyl, n-C12:0) + hydrogenphosphate  (cytoplasm)
   Genes: AYS17_RS03725 or WP_000357301.1

89. Phosphatidylserine syntase (n-C12:0), EC 2.7.8.8
   CDP-1,2-didodecanoylglycerol + L-serine -> CMP + proton + phosphatidylserine (didodecanoyl, n-C12:0)  (cytoplasm)
   Genes: WP_001122183.1 or AYS17_RS05695

90. Phosphatidylserine decarboxylase (n-C12:0), EC 4.1.1.65
   proton + phosphatidylserine (didodecanoyl, n-C12:0) -> Carbon dioxide + phosphatidylethanolamine (didodecanoyl, n-C12:0)  (cytoplasm)
   Genes: WP_000226202.1

91. diacylglycerol kinase (n-C14:0), EC 2.7.1.107
   1,2-Diacyl-sn-glycerol (ditetradecanoyl, n-C14:0) + ATP -> ADP + proton + 1,2-ditetradecanoyl-sn-glycerol 3-phosphate  (cytoplasm)
   Genes: WP_001279202.1 or AYS17_RS03540

92. diacylglycerol kinase (n-C14:1), EC 2.7.1.107
   1,2-Diacyl-sn-glycerol (ditetradec-7-enoyl, n-C14:1) + ATP -> ADP + proton + 1,2-ditetradec-7-enoyl-sn-glycerol 3-phosphate  (cytoplasm)
   Genes: WP_001279202.1 or AYS17_RS03540

93. CDP-diacylglycerol synthetase (n-C14:1), EC 2.7.7.41
   CTP + proton + 1,2-ditetradec-7-enoyl-sn-glycerol 3-phosphate -> CDP-1,2-ditetradec-7-enoylglycerol + Diphosphate  (cytoplasm)
   Genes: AYS17_RS00910 or WP_000656900.1

94. CDP-Diacylglycerol pyrophostatase (n-C14:1), EC 3.6.1.26
   CDP-1,2-ditetradec-7-enoylglycerol + Water -> CMP + 2 proton + 1,2-ditetradec-7-enoyl-sn-glycerol 3-phosphate  (cytoplasm)
   Genes: AYS17_RS04380

95. Phosphatidylglycerol synthase (n-C14:1), EC 2.7.8.5
   CDP-1,2-ditetradec-7-enoylglycerol + Glycerol 3-phosphate -> CMP + proton + Phosphatidylglycerophosphate (ditetradec-7-enoyl, n-C14:1)  (cytoplasm)
   Genes: AYS17_RS05970 or WP_000866197.1

96. phosphatidylglycerol phosphate phosphatase (n-C14:1), EC 3.1.3.27
   Water + Phosphatidylglycerophosphate (ditetradec-7-enoyl, n-C14:1) -> Phosphatidylglycerol (ditetradec-7-enoyl, n-C14:1) + hydrogenphosphate  (cytoplasm)
   Genes: WP_000357301.1 or AYS17_RS03725

97. Phosphatidylserine syntase (n-C14:1), EC 2.7.8.8
   CDP-1,2-ditetradec-7-enoylglycerol + L-serine -> CMP + proton + phosphatidylserine (ditetradec-7-enoyl, n-C14:1)  (cytoplasm)
   Genes: WP_001122183.1 or AYS17_RS05695

98. Phosphatidylserine decarboxylase (n-C14:1), EC 4.1.1.65
   proton + phosphatidylserine (ditetradec-7-enoyl, n-C14:1) -> Carbon dioxide + phosphatidylethanolamine (ditetradec-7-enoyl, n-C14:1)  (cytoplasm)
   Genes: WP_000226202.1

99. diacylglycerol kinase (n-C16:0), EC 2.7.1.107
   1,2-Diacyl-sn-glycerol (dihexadecanoyl, n-C16:0) + ATP -> ADP + proton + 1,2-dihexadecanoyl-sn-glycerol 3-phosphate  (cytoplasm)
   Genes: WP_001279202.1 or AYS17_RS03540

100. diacylglycerol kinase (n-C16:1), EC 2.7.1.107
   1,2-Diacyl-sn-glycerol (dihexadec-9-enoyl, n-C16:1) + ATP -> ADP + proton + 1,2-dihexadec-9-enoyl-sn-glycerol 3-phosphate  (cytoplasm)
   Genes: AYS17_RS03540 or WP_001279202.1

101. CDP-diacylglycerol synthetase (n-C16:1), EC 2.7.7.41
   CTP + proton + 1,2-dihexadec-9-enoyl-sn-glycerol 3-phosphate -> CDP-1,2-dihexadec-9-enoylglycerol + Diphosphate  (cytoplasm)
   Genes: AYS17_RS00910 or WP_000656900.1

102. CDP-Diacylglycerol pyrophostatase (n-C16:1), EC 3.6.1.26
   CDP-1,2-dihexadec-9-enoylglycerol + Water -> CMP + 2 proton + 1,2-dihexadec-9-enoyl-sn-glycerol 3-phosphate  (cytoplasm)
   Genes: AYS17_RS04380

103. Phosphatidylglycerol synthase (n-C16:1), EC 2.7.8.5
   CDP-1,2-dihexadec-9-enoylglycerol + Glycerol 3-phosphate -> CMP + proton + Phosphatidylglycerophosphate (dihexadec-9-enoyl, n-C16:1)  (cytoplasm)
   Genes: AYS17_RS05970 or WP_000866197.1

104. phosphatidylglycerol phosphate phosphatase (n-C16:1), EC 3.1.3.27
   Water + Phosphatidylglycerophosphate (dihexadec-9-enoyl, n-C16:1) -> Phosphatidylglycerol (dihexadec-9-enoyl, n-C16:1) + hydrogenphosphate  (cytoplasm)
   Genes: WP_000357301.1 or AYS17_RS03725

105. Phosphatidylserine syntase (n-C16:1), EC 2.7.8.8
   CDP-1,2-dihexadec-9-enoylglycerol + L-serine -> CMP + proton + phosphatidylserine (dihexadec-9-enoyl, n-C16:1)  (cytoplasm)
   Genes: AYS17_RS05695 or WP_001122183.1

106. Phosphatidylserine decarboxylase (n-C16:1), EC 4.1.1.65
   proton + phosphatidylserine (dihexadec-9-enoyl, n-C16:1) -> Carbon dioxide + phosphatidylethanolamine (dihexadec-9enoyl, n-C16:1)  (cytoplasm)
   Genes: WP_000226202.1

107. diacylglycerol kinase (n-C18:0), EC 2.7.1.107
   1,2-Diacyl-sn-glycerol (dioctadecanoyl, n-C18:0) + ATP -> ADP + proton + 1,2-dioctadecanoyl-sn-glycerol 3-phosphate  (cytoplasm)
   Genes: AYS17_RS03540 or WP_001279202.1

108. diacylglycerol kinase (n-C18:1), EC 2.7.1.107
   1,2-Diacyl-sn-glycerol (dioctadec-11-enoyl, n-C18:1) + ATP -> ADP + proton + 1,2-dioctadec-11-enoyl-sn-glycerol 3-phosphate  (cytoplasm)
   Genes: AYS17_RS03540 or WP_001279202.1

109. CDP-diacylglycerol synthetase (n-C18:1), EC 2.7.7.41
   CTP + proton + 1,2-dioctadec-11-enoyl-sn-glycerol 3-phosphate -> CDP-1,2-dioctadec-11-enoylglycerol + Diphosphate  (cytoplasm)
   Genes: WP_000656900.1 or AYS17_RS00910

110. CDP-Diacylglycerol pyrophostatase (n-C18:1), EC 3.6.1.26
   CDP-1,2-dioctadec-11-enoylglycerol + Water -> CMP + 2 proton + 1,2-dioctadec-11-enoyl-sn-glycerol 3-phosphate  (cytoplasm)
   Genes: AYS17_RS04380

111. Phosphatidylglycerol synthase (n-C18:1), EC 2.7.8.5
   CDP-1,2-dioctadec-11-enoylglycerol + Glycerol 3-phosphate -> CMP + proton + Phosphatidylglycerophosphate (dioctadec-11-enoyl, n-C18:1)  (cytoplasm)
   Genes: WP_000866197.1 or AYS17_RS05970

112. phosphatidylglycerol phosphate phosphatase (n-C18:1), EC 3.1.3.27
   Water + Phosphatidylglycerophosphate (dioctadec-11-enoyl, n-C18:1) -> Phosphatidylglycerol (dioctadec-11-enoyl, n-C18:1) + hydrogenphosphate  (cytoplasm)
   Genes: WP_000357301.1 or AYS17_RS03725

113. Phosphatidylserine syntase (n-C18:1), EC 2.7.8.8
   CDP-1,2-dioctadec-11-enoylglycerol + L-serine -> CMP + proton + phosphatidylserine (dioctadec-11-enoyl, n-C18:1)  (cytoplasm)
   Genes: WP_001122183.1 or AYS17_RS05695

114. Phosphatidylserine decarboxylase (n-C18:1), EC 4.1.1.65
   proton + phosphatidylserine (dioctadec-11-enoyl, n-C18:1) -> Carbon dioxide + phosphatidylethanolamine (dioctadec-11-enoyl, n-C18:1)  (cytoplasm)
   Genes: WP_000226202.1

115. Ethanolamine-Phosphate Cytidylyltransferase, EC 2.7.7.14
   (2-Aminoethyl)phosphonate + CTP + proton -> CMP-2-aminoethylphosphonate + Diphosphate  (cytoplasm)
   Genes: AYS17_RS00990

116. glycerol-3-phosphate acyltransferase (C12:0), EC 2.3.1.15
   Dodecanoyl-ACP (n-C12:0ACP) + Glycerol 3-phosphate -> 1-acyl-sn-glycerol 3-phosphate(2-) + acyl carrier protein  (cytoplasm)
   Genes: WP_000446716.1 or (AYS17_RS07075 and AYS17_RS00830)

117. 1-tetradecanoyl-sn-glycerol 3-phosphate O-acyltransferase (n-C12:0), EC 2.3.1.51
   1-acyl-sn-glycerol 3-phosphate(2-) + Dodecanoyl-ACP (n-C12:0ACP) -> acyl carrier protein + 1,2-didodecanoyl-sn-glycerol 3-phosphate  (cytoplasm)
   Genes: WP_000841218.1 or AYS17_RS06320

118. glycerol-3-phosphate acyltransferase (C14:0), EC 2.3.1.15
   Glycerol 3-phosphate + Myristoyl-ACP (n-C14:0ACP) -> 1-tetradecanoyl-sn-glycerol 3-phosphate + acyl carrier protein  (cytoplasm)
   Genes: WP_000446716.1 or (AYS17_RS00830 and AYS17_RS07075)

119. 1-tetradecanoyl-sn-glycerol 3-phosphate O-acyltransferase (n-C14:0), EC 2.3.1.51
   1-tetradecanoyl-sn-glycerol 3-phosphate + Myristoyl-ACP (n-C14:0ACP) -> acyl carrier protein + 1,2-ditetradecanoyl-sn-glycerol 3-phosphate  (cytoplasm)
   Genes: WP_000841218.1 or AYS17_RS06320

120. glycerol-3-phosphate acyltransferase (C14:1), EC 2.3.1.15
   Glycerol 3-phosphate + cis-tetradec-7-enoyl-[acyl-carrier protein] (n-C14:1) -> 1-tetradec-7-enoyl-sn-glycerol 3-phosphate + acyl carrier protein  (cytoplasm)
   Genes: WP_000446716.1 or (AYS17_RS00830 and AYS17_RS07075)

121. 1-tetradec-7-enoyl-sn-glycerol 3-phosphate O-acyltransferase (n-C14:1), EC 2.3.1.51
   1-tetradec-7-enoyl-sn-glycerol 3-phosphate + cis-tetradec-7-enoyl-[acyl-carrier protein] (n-C14:1) -> acyl carrier protein + 1,2-ditetradec-7-enoyl-sn-glycerol 3-phosphate  (cytoplasm)
   Genes: WP_000841218.1 or AYS17_RS06320

122. glycerol-3-phosphate acyltransferase (C16:0), EC 2.3.1.15
   Glycerol 3-phosphate + Palmitoyl-ACP (n-C16:0ACP) -> 1-hexadecanoyl-sn-glycerol 3-phosphate + acyl carrier protein  (cytoplasm)
   Genes: WP_000446716.1 or (AYS17_RS07075 and AYS17_RS00830)

123. 1-hexadecanoyl-sn-glycerol 3-phosphate O-acyltransferase (n-C16:0), EC 2.3.1.51
   1-hexadecanoyl-sn-glycerol 3-phosphate + Palmitoyl-ACP (n-C16:0ACP) -> acyl carrier protein + 1,2-dihexadecanoyl-sn-glycerol 3-phosphate  (cytoplasm)
   Genes: WP_000841218.1 or AYS17_RS06320

124. glycerol-3-phosphate acyltransferase (C16:1), EC 2.3.1.15
   Glycerol 3-phosphate + cis-hexadec-9-enoyl-[acyl-carrier protein] (n-C16:1) -> 1-hexadec-9-enoyl-sn-glycerol 3-phosphate + acyl carrier protein  (cytoplasm)
   Genes: WP_000446716.1 or (AYS17_RS00830 and AYS17_RS07075)

125. 1-hexadec-7-enoyl-sn-glycerol 3-phosphate O-acyltransferase (n-C16:1), EC 2.3.1.51
   1-hexadec-9-enoyl-sn-glycerol 3-phosphate + cis-hexadec-9-enoyl-[acyl-carrier protein] (n-C16:1) -> acyl carrier protein + 1,2-dihexadec-9-enoyl-sn-glycerol 3-phosphate  (cytoplasm)
   Genes: WP_000841218.1 or AYS17_RS06320

126. glycerol-3-phosphate acyltransferase (C18:0), EC 2.3.1.15
   Glycerol 3-phosphate + Octadecanoyl-ACP (n-C18:0ACP) -> 1-octadecanoyl-sn-glycerol 3-phosphate + acyl carrier protein  (cytoplasm)
   Genes: WP_000446716.1 or (AYS17_RS00830 and AYS17_RS07075)

127. 1-octadecanoyl-sn-glycerol 3-phosphate O-acyltransferase (n-C18:0), EC 2.3.1.51
   1-octadecanoyl-sn-glycerol 3-phosphate + Octadecanoyl-ACP (n-C18:0ACP) -> acyl carrier protein + 1,2-dioctadecanoyl-sn-glycerol 3-phosphate  (cytoplasm)
   Genes: WP_000841218.1 or AYS17_RS06320

128. glycerol-3-phosphate acyltransferase (C18:1), EC 2.3.1.15
   Glycerol 3-phosphate + cis-octadec-11-enoyl-[acyl-carrier protein] (n-C18:1) -> 1-octadec-11-enoyl-sn-glycerol 3-phosphate + acyl carrier protein  (cytoplasm)
   Genes: WP_000446716.1 or (AYS17_RS00830 and AYS17_RS07075)

129. 1-octadec-7-enoyl-sn-glycerol 3-phosphate O-acyltransferase (n-C18:1), EC 2.3.1.51
   1-octadec-11-enoyl-sn-glycerol 3-phosphate + cis-octadec-11-enoyl-[acyl-carrier protein] (n-C18:1) -> acyl carrier protein + 1,2-dioctadec-11-enoyl-sn-glycerol 3-phosphate  (cytoplasm)
   Genes: WP_000841218.1 or AYS17_RS06320

130. Glycerol-3-Phosphate Dehydrogenase (NAD), EC 1.1.1.94
   Glycerol 3-phosphate + Nicotinamide adenine dinucleotide <-> Dihydroxyacetone phosphate + proton + Nicotinamide adenine dinucleotide - reduced  (cytoplasm)
   Genes: AYS17_RS04835 or AYS17_RS04835

131. glycerol-3-phosphate dehydrogenase (NADP), EC 1.1.1.94
   Glycerol 3-phosphate + Nicotinamide adenine dinucleotide phosphate -> Dihydroxyacetone phosphate + proton + Nicotinamide adenine dinucleotide phosphate - reduced  (cytoplasm)
   Genes: AYS17_RS04835 or AYS17_RS04835

132. Phosphatidylcholine:Sterol O-Acyltransferase, EC 2.3.1.43
   cholesterol + Phosphatidylcholine -> lysophosphatidylcholine + cholesterol ester  (cytoplasm)
   Genes: AYS17_RS03055 or WP_000491943.1

133. Lysolecithin 2,3-acylmutase
   2-Acyl-Sn-Glycero-3-Phosphocholine <-> lysophosphatidylcholine  (cytoplasm)
   Genes: WP_000688434.1 or AYS17_RS00215 or AYS17_RS01295

134. anteisoheptadecanoyl-Diacylglycerol kinase, EC 2.7.1.107
   1,2-Dianteisoheptadecanoyl-sn-glycerol + ATP -> ADP + proton + 1,2-dianteisoheptadecanoyl-sn-glycerol 3-phosphate (14-methyl-hexadecanoyl, anteiso-C17)  (cytoplasm)
   Genes: WP_001279202.1 or AYS17_RS03540

135. anteisopentadecanoyl-Diacylglycerol kinase, EC 2.7.1.107
   1,2-Dianteisopentadecanoyl-sn-glycerol + ATP -> ADP + proton + 1,2-dianteisopentadecanoyl-sn-glycerol 3-phosphate (12-methyl-tetradecanoyl, anteiso-C15)  (cytoplasm)
   Genes: WP_001279202.1 or AYS17_RS03540

136. isoheptadecanoyl-Diacylglycerol kinase, EC 2.7.1.107
   1,2-Diisoheptadecanoyl-sn-glycerol + ATP -> ADP + proton + 1,2-diisoheptadecanoyl-sn-glycerol 3-phosphate (15-methyl-hexadecanoyl, iso-C17)  (cytoplasm)
   Genes: AYS17_RS03540 or WP_001279202.1

137. isohexadecanoyl-Diacylglycerol kinase, EC 2.7.1.107
   1,2-Diisohexadecanoyl-sn-glycerol + ATP -> ADP + proton + 1,2-diisohexadecanoyl-sn-glycerol 3-phosphate (14-methyl-pentadecanoyl, iso-C16)  (cytoplasm)
   Genes: AYS17_RS03540 or WP_001279202.1

138. isopentadecanoyl-Diacylglycerol kinase, EC 2.7.1.107
   1,2-Diisopentadecanoyl-sn-glycerol + ATP -> ADP + proton + 1,2-diisopentadecanoyl-sn-glycerol 3-phosphate (13-methyl-tetradecanoyl, iso-C15)  (cytoplasm)
   Genes: AYS17_RS03540 or WP_001279202.1

139. isotetradecanoyl-Diacylglycerol kinase, EC 2.7.1.107
   1,2-Diisotetradecanoyl-sn-glycerol + ATP -> ADP + proton + 1,2-diisotetradecanoyl-sn-glycerol 3-phosphate (12-methyl-tridecanoyl, iso-C14)  (cytoplasm)
   Genes: AYS17_RS03540 or WP_001279202.1

140. CTP:N-methylethanolamine-phosphate cytidylyltransferase
   N-methylethanolaminium phosphate(1-) + CTP + proton <-> CDP-N-methylethanolamine + Diphosphate  (cytoplasm)
   Genes: AYS17_RS05955

141. Phosphoethanolamine Cytidyltransferase, EC 2.7.7.14
   CTP + O-phosphonatoethanaminium(1-) + proton -> CDP-ethanolamine(1-) + Diphosphate  (cytoplasm)
   Genes: AYS17_RS00990

142. Alkyl Acylglycerol Phosphoethanolamine Transferase
   1-alkyl 2-acylglycerol + CDP-ethanolamine(1-) + proton -> 1-alkyl 2-acylglycerol 3-phosphoethanolamine + CMP + Water  (cytoplasm)
   Genes: WP_000967107.1 or AYS17_RS02680

Subsystem: Glycerophospholipid metabolism